One subsystem of Path2Models BMID000000142385, a genome-scale metabolic model of Ketogulonicigenium vulgare (strain WSH-001): 14 reactions and 10 genes.
The model assigns no subsystems; reactions are grouped by the KEGG pathway of their KEGG reaction, so a group may be only a fragment of its pathway. Arrows are two-way because the pipeline did not curate directions.

1. 4-Hydroxyphenylpyruvate:oxygen oxidoreductase (hydroxylating,decarboxylating), EC 1.13.11.27
   CO(2) + homogentisate <-> 3-(4-hydroxyphenyl)pyruvate + dioxygen  (intracellular)
   Genes: KVU_2376
   KEGG R02521

2. L-tyrosine:2-oxoglutarate aminotransferase, EC 2.6.1.1, 2.6.1.5, 2.6.1.57, 2.6.1.9
   2-oxoglutarate + L-tyrosine zwitterion <-> 3-(4-hydroxyphenyl)pyruvate + L-glutamate  (intracellular)
   Genes: KVU_0685 or KVU_1349 or KVU_0441 or KVU_1757 or KVU_0066
   KEGG R00734

3. L-Tyrosine:oxygen oxidoreductase (deaminating), EC 1.4.3.2
   H(+) + H2O + dioxygen + L-tyrosine zwitterion <-> H(+) + NH4(+) + 3-(4-hydroxyphenyl)pyruvate + hydrogen peroxide  (intracellular)
   Genes: KVU_0066 or KVU_0441 or KVU_0685 or KVU_1349 or KVU_1757
   KEGG R00729

4. L-tyrosine:pyruvate aminotransferase, EC 2.6.1.58
   pyruvate + L-tyrosine zwitterion <-> 3-(4-hydroxyphenyl)pyruvate + L-alanine zwitterion  (intracellular)
   Genes: KVU_0066 or KVU_0441 or KVU_0685 or KVU_1349 or KVU_1757
   KEGG R09254

5. L-Normetanephrine:oxygen oxidoreductase (deaminating) (copper-containing), EC 1.4.3.4
   H2O + dioxygen + L-Normetanephrine <-> NH4(+) + 3-methoxy-4-hydroxyphenylglycolaldehyde + hydrogen peroxide  (intracellular)
   Genes: KVU_PA0126
   KEGG R04893

6. L-Metanephrine:oxygen oxidoreductase (deaminating) (flavin-containing), EC 1.4.3.4
   H(+) + H2O + dioxygen + Metanephrine <-> H(+) + 3-methoxy-4-hydroxyphenylglycolaldehyde + hydrogen peroxide + methylammonium  (intracellular)
   Genes: KVU_PA0126
   KEGG R04894

7. 4-[(1R)-1-Hydroxy-2-(methylamino)ethyl]-1,2-benzenediol:oxygen oxidoreductase(deaminating)(flavin-containing), EC 1.4.3.4
   H2O + R-adrenaline + dioxygen <-> 3,4-dihydroxymandelaldehyde + hydrogen peroxide + methylammonium  (intracellular)
   Genes: KVU_PA0126
   KEGG R02919

8. 4-[(1R)-2-Amino-1-hydroxyethyl]-1,2-benzenediol:oxygen oxidoreductase(deaminating)(flavin-containing), EC 1.4.3.4
   H(+) + H2O + dioxygen + noradrenaline <-> H(+) + NH4(+) + 3,4-dihydroxymandelaldehyde + hydrogen peroxide  (intracellular)
   Genes: KVU_PA0126
   KEGG R02532

9. 3,4-dihydroxyphenylethyleneglycol:NAD+ oxidoreductase, EC 1.1.1.1
   3,4-dihydroxyphenylethyleneglycol + NAD(+) <-> H(+) + NADH(2-) + 3,4-dihydroxymandelaldehyde  (intracellular)
   Genes: KVU_2476
   KEGG R04880

10. 4-(2-Aminoethyl)-1,2-benzenediol:oxygen oxidoreductase(deaminating)(flavin-containing), EC 1.4.3.21, 1.4.3.4, 1.4.3.6, 1.4.9.2
   H2O + dopamine + dioxygen <-> 3,4-dihydroxyphenylacetaldehyde + NH4(+) + hydrogen peroxide  (intracellular)
   Genes: KVU_PA0126
   KEGG R04300

11. 3-Methoxytyramine:oxygen oxidoreductase (deaminating) (copper-containing), EC 1.4.3.4
   H2O + 3-methoxytyramine + dioxygen <-> NH4(+) + hydrogen peroxide + (4-hydroxy-3-methoxyphenyl)acetaldehyde  (intracellular)
   Genes: KVU_PA0126
   KEGG R04890

12. Tyramine:oxygen oxidoreductase(deaminating)(flavin-containing), EC 1.4.3.21, 1.4.3.22, 1.4.3.4, 1.4.3.6, 1.4.9.2
   H2O + dioxygen + tyramine <-> NH4(+) + hydrogen peroxide + (4-hydroxyphenyl)acetaldehyde  (intracellular)
   Genes: KVU_PA0126
   KEGG R02382

13. 3-fumarylpyruvate fumarylhydrolase, EC 3.7.1.-, 3.7.1.20, 3.7.1.5
   H2O + 3-fumarylpyruvate <-> H(+) + pyruvate + fumarate(2-)  (intracellular)
   Genes: KVU_1320
   KEGG R01085

14. 4-hydroxy-2-oxo-heptandioate succinate semialdehyde-lyase (pyruvate-forming), EC 4.1.2.-, 4.1.2.n4
   4-oxobutanoate + pyruvate <-> 4-hydroxy-2-ketopimelate  (intracellular)
   Genes: KVU_0807
   KEGG R01645, R01647

Subsystem: Tyrosine metabolism